Glyoxylate and dicarboxylate metabolism in Liquorilactobacillus hordei DSM 19519
Subsystem of Lactobacillus hordei DSM 19519 (Tjmoutinho/Lactobacillus), a genome-scale metabolic model of Liquorilactobacillus hordei DSM 19519. It holds 5 reactions and 5 genes.
The model file names no subsystems; reactions are grouped by the subsystem or pathway that their identifiers have in BiGG, VMH, KEGG or MetaCyc, so a group may be only a fragment of its pathway.

1. (R)-Glycerate:NAD+ oxidoreductase (rxn01280_c), EC 1.1.1.60
   NAD + Glycerate <=> NADH + H+ + Tartronate semialdehyde  (cytosol)
   Genes: 1423759_._3_._peg_._415 or 1423759_._3_._peg_._415

2. (R)-Glycerate:NADP+ oxidoreductase (rxn01281_c), EC 1.1.1.60
   NADP + Glycerate <=> NADPH + H+ + Tartronate semialdehyde  (cytosol)
   Genes: 1423759_._3_._peg_._415 or 1423759_._3_._peg_._415

3. glycine synthase (rxn00908_c), EC 1.4.4.2, 1.8.1.4, 2.1.2.10
   NAD + Glycine + Tetrahydrofolate <=> NADH + CO2 + NH3 + 5-10-Methylenetetrahydrofolate  (cytosol)
   Genes: 1423759_._3_._peg_._1453

4. 2-oxoglutarate:glyoxylate succinaldehydetransferase (decarboxylating) (rxn00332_c), EC 2.2.1.5
   CO2 + 2-Hydroxy-3-oxoadipate <=> 2-Oxoglutarate + Glyoxalate + H+  (cytosol)
   Genes: 1423759_._3_._peg_._393

5. hydroxypyruvate carboxy-lyase (glycolaldehyde-forming) (rxn01014_c), EC 4.1.1.40
   H+ + Hydroxypyruvate <=> CO2 + Glycolaldehyde  (cytosol)
   Genes: 1423759_._3_._peg_._1328 or 1423759_._3_._peg_._1859

Genes: 1423759_._3_._peg_._415, 1423759_._3_._peg_._1453, 1423759_._3_._peg_._393, 1423759_._3_._peg_._1328, 1423759_._3_._peg_._1859